Porphyrin and chlorophyll metabolism in Leptospira biflexa serovar Patoc (strain Patoc 1 / ATCC 23582 / Paris)
Subsystem of Path2Models BMID000000140382, a genome-scale metabolic model of Leptospira biflexa serovar Patoc (strain Patoc 1 / ATCC 23582 / Paris). It holds 21 reactions and 21 genes.
The model assigns no subsystems; reactions are grouped by the KEGG pathway of their KEGG reaction, so a group may be only a fragment of its pathway. Arrows are two-way because the pipeline did not curate directions.

1. protoheme IX farnesyltransferase (MNXR55622_i), EC 2.5.1.-
   H2O + heme b + Farnesyl diphosphate <=> diphosphate(3-) + ferroheme o  (intracellular)
   Genes: LEPBI_I2687

2. R07412 (MNXR2936_i)
   ferroheme o <=> heme a  (intracellular)
   Genes: LEPBI_I2686

3. L-glutamate:tRNA(Glu) ligase (AMP-forming) (MNXR48752_i), EC 6.1.1.17, 6.1.1.24
   ATP + L-glutamate + tRNA(Glu) <=> diphosphate(3-) + AMP + L-glutamyl-tRNA(Glu)  (intracellular)
   Genes: LEPBI_I0677

4. L-glutamate-semialdehyde: NADP+ oxidoreductase(L-glutamyl-tRNA(Glu)-forming) (MNXR48203_i), EC 1.2.1.70
   H(+) + NADPH + L-glutamyl-tRNA(Glu) <=> (S)-4-amino-5-oxopentanoic acid zwitterion + NADP(+) + tRNA(Glu)  (intracellular)
   Genes: LEPBI_I1171

5. (S)-4-Amino-5-oxopentanoate 4,5-aminomutase (MNXR2422_i), EC 5.4.3.8
   5-aminolevulinate <=> (S)-4-amino-5-oxopentanoic acid zwitterion  (intracellular)
   Genes: LEPBI_I0742 or LEPBI_I1168 or LEPBI_I2033

6. protoheme ferro-lyase (protoporphyrin-forming) (MNXR55401_i), EC 4.99.1.1
   2 H(+) + heme b <=> Fe(2+) + Protoporphyrin  (intracellular)
   Genes: LEPBI_I1164

7. S-Adenosyl-L-methionine:uroporphyrin-III C-methyltransferase (MNXR55914_i), EC 4.99.1.4
   H(+) + 2 H(+) + siroheme <=> Fe(2+) + sirohydrochlorin  (intracellular)
   Genes: LEPBI_I1178 or LEPBI_I2768

8. S-Adenosyl-L-methionine:uroporphyrin-III C-methyltransferase (MNXR32398_i), EC 1.3.1.76, 2.1.1.107
   H(+) + NADH(2-) + sirohydrochlorin <=> NAD(+) + dihydrosirohydrochlorin  (intracellular)
   Genes: LEPBI_I1178 or LEPBI_I2768

9. S-adenosyl-L-methionine:uroporphyrin-III C-methyltransferase (MNXR32574_i), EC 2.1.1.107
   H(+) + 2 S-adenosyl-L-homocysteine + dihydrosirohydrochlorin <=> 2 S-adenosyl-L-methionine + uroporphyrinogen III(8-)  (intracellular)
   Genes: LEPBI_I1179 or LEPBI_I2768

10. coproporphyrinogen-III:S-adenosyl-L-methionine oxidoreductase(decarboxylating) (MNXR1273_i), EC 1.3.99.22
   2 CO(2) + 2 5'-deoxyadenosine + protoporphyrinogen(2-) + 2 L-methionine zwitterion <=> 2 S-adenosyl-L-methionine + coproporphyrinogen III(4-)  (intracellular)
   Genes: LEPBI_I1166 or LEPBI_I2311

11. Uroporphyrinogen-III carboxy-lyase (MNXR5288_i), EC 4.1.1.37
   4 H(+) + uroporphyrinogen III(8-) <=> 4 CO(2) + coproporphyrinogen III(4-)  (intracellular)
   Genes: LEPBI_I1167

12. Uroporphyrinogen I carboxy-lyase (MNXR5289_i), EC 4.1.1.37
   4 H(+) + uroporphyrinogen I <=> 4 CO(2) + coproporphyrinogen I  (intracellular)
   Genes: LEPBI_I1167

13. Coproporphyrinogen:oxygen oxidoreductase(decarboxylating) (MNXR1272_i), EC 1.3.3.3
   2 H(+) + dioxygen + coproporphyrinogen III(4-) <=> 2 CO(2) + 2 H2O + protoporphyrinogen(2-)  (intracellular)
   Genes: LEPBI_I1166 or LEPBI_I2311

14. protoporphyrinogen-IX:oxygen oxidoreductase (MNXR56673_i), EC 1.3.3.4
   3 hydrogen peroxide + Protoporphyrin <=> protoporphyrinogen(2-) + 3 dioxygen  (intracellular)
   Genes: LEPBI_I1165

15. Hemoglobin:oxygen oxidoreductase (alpha-methylene-oxydizing, hydroxylating) (MNXR59514_i), EC 1.14.99.3
   Fe(3+) + 3 H2O + carbon monoxide(1+) + biliverdin(2-) + FAD + globin <=> FADH2 + 3 dioxygen + hemoglobin  (intracellular)
   Genes: LEPBI_I0669

16. protoporphyrinogen IX:menaquinone oxidoreductase (MNXR61165_i), EC 1.3.5.3
   Protoporphyrin + 3 Menaquinol <=> protoporphyrinogen(2-) + 3 Menaquinone  (intracellular)
   Genes: LEPBI_I1165

17. porphobilinogen:(4-[2-carboxyethyl]-3-[carboxymethyl]pyrrol-2-yl)methyltransferase (hydrolysing) (MNXR2980_i), EC 2.5.1.61, 4.2.1.24, 4.3.1.8
   H2O + 4 porphobilinogen(1-) <=> 4 NH4(+) + preuroporphyrinogen(8-)  (intracellular)
   Genes: LEPBI_I1170

18. 5-aminolevulinate hydro-lyase (adding 5-aminolevulinate and cyclizing; porphobilinogen-forming) (MNXR4380_i), EC 4.2.1.24
   H(+) + 2 H2O + porphobilinogen(1-) <=> 2 5-aminolevulinate  (intracellular)
   Genes: LEPBI_I1169

19. R05223 (MNXR496_i), EC 2.7.8.26
   H(+) + GMP(3-) + adenosylcobalamin <=> adenosylcobinamide-GDP + alpha-ribazole  (intracellular)
   Genes: LEPBI_I2939

20. R04594 (MNXR4671_i), EC 3.1.3.73
   alpha-ribazole + phosphate <=> alpha-ribazole 5'-phosphate(2-) + H2O  (intracellular)
   Genes: LEPBI_I2940

21. Nicotinate-nucleotide:dimethylbenzimidazole phospho-D-ribosyltransferase (MNXR3837_i), EC 2.4.2.21
   H(+) + alpha-ribazole 5'-phosphate(2-) + nicotinate <=> 5,6-dimethylbenzimidazole + nicotinate beta-D-ribonucleotide  (intracellular)
   Genes: LEPBI_I2938

Genes: LEPBI_I1166, LEPBI_I2311, LEPBI_I2687, LEPBI_I1164, LEPBI_I1165, LEPBI_I1167, LEPBI_I1179, LEPBI_I2768, LEPBI_I1170, LEPBI_I1169, LEPBI_I0742, LEPBI_I1168, LEPBI_I2033, LEPBI_I1171, LEPBI_I1178, LEPBI_I2939, LEPBI_I2940, LEPBI_I2938, LEPBI_I2686, LEPBI_I0669, LEPBI_I0677